AGORA 1.03 Listeria monocytogenes SLCC 2378: Pyrimidine synthesis
Organism: Listeria monocytogenes SLCC 2378
25 reactions and 15 genes.

1. Carbamoyl-Phosphate Synthase (Glutamine-Hydrolysing) (CBPS), EC 6.3.5.5
   2 ATP + L-glutamine + H2O + Bicarbonate -> 2 ADP + Carbamoyl phosphate + L-glutamate(1-) + 2 H+ + phosphate  (cytosol)
   Genes: 879088.6.peg.1860 and 879088.6.peg.1861

2. aspartate carbamoyltransferase (ASPCT), EC 2.1.3.2
   L-aspartate(1-) + Carbamoyl phosphate -> N-Carbamoyl-L-aspartate + H+ + phosphate  (cytosol)
   Genes: 879088.6.peg.1863

3. Dihydroorotase (DHORTS), EC 3.5.2.3
   (S)-dihydroorotate + H2O <-> N-Carbamoyl-L-aspartate + H+  (cytosol)
   Genes: 879088.6.peg.1862

4. CTP Synthase (Glutamine) (CTPS2), EC 6.3.4.2
   ATP + L-glutamine + H2O + UTP -> ADP + CTP + L-glutamate(1-) + 2 H+ + phosphate  (cytosol)
   Genes: 879088.6.peg.2567

5. dihydoorotic acid dehydrogenase (quinone8) (DHORD2)
   (S)-dihydroorotate + Ubiquinone-8 -> Orotate + Ubiquinol-8  (cytosol)
   Genes: 879088.6.peg.1859 and 879088.6.peg.1858

6. Orotidine-5-phosphate pyrophosphate phosphoribosyltransferase (OROTPT)
   Orotate + 5-Phospho-alpha-D-ribose 1-diphosphate -> Orotidine 5-phosphate + Diphosphate  (cytosol)
   Genes: 879088.6.peg.1856

7. Orotidine-5-Phosphate Decarboxylase (OMPDC), EC 4.1.1.23
   H+ + Orotidine 5-phosphate -> CO2 + UMP  (cytosol)
   Genes: 879088.6.peg.1857

8. dihydroorotic acid (menaquinone-8) (DHORD5)
   (S)-dihydroorotate + Menaquinone 8 -> Menaquinol 8 + Orotate  (cytosol)
   Genes: 879088.6.peg.1858 and 879088.6.peg.1859

9. Fumarate dependent DHORD (DHORDfum), EC 1.3.98.1
   (S)-dihydroorotate + Fumarate -> Orotate + Succinate  (cytosol)

10. (S)-Dihydroorotateoxygen oxidoreductase (DHORDi), EC 1.3.99.11
   (S)-dihydroorotate + O2 -> Hydrogen peroxide + Orotate  (cytosol)
   Genes: 879088.6.peg.1859 and 879088.6.peg.1858

11. Uridine Kinase (ATP:Uridine) (URIK1), EC 2.7.1.213, 2.7.1.48
   ATP + Uridine -> ADP + H+ + UMP  (cytosol)
   Genes: 879088.6.peg.1519

12. cytidine kinase (dCTP:Cytidine) (URIK10)
   Cytidine + dCTP -> CMP + dCDP + H+  (cytosol)
   Genes: 879088.6.peg.1519

13. cytidine kinase (dUTP:Cytidine) (URIK11)
   Cytidine + dUTP -> CMP + dUDP + H+  (cytosol)
   Genes: 879088.6.peg.1519

14. cytidine kinase (dATP:Cytidine) (URIK12)
   Cytidine + dATP -> CMP + dADP + H+  (cytosol)
   Genes: 879088.6.peg.1519

15. cytidine kinase (dGTP:Cytidine) (URIK13)
   Cytidine + dGTP -> CMP + dGDP + H+  (cytosol)
   Genes: 879088.6.peg.1519

16. cytidine kinase (dTTP:Cytidine) (URIK14)
   Cytidine + dTTP -> CMP + dTDP + H+  (cytosol)
   Genes: 879088.6.peg.1519

17. uridine kinase (GTP:Uridine) (URIK2), EC 2.7.1.48
   GTP + Uridine -> GDP + H+ + UMP  (cytosol)
   Genes: 879088.6.peg.1519

18. Urik3 (URIK3), EC 2.7.1.48
   ITP(3-) + Uridine -> H+ + IDP(3-) + UMP  (cytosol)
   Genes: 879088.6.peg.1519

19. uridine kinase (UTP:Uridine) (URIK4)
   Uridine + UTP -> H+ + UDP + UMP  (cytosol)
   Genes: 879088.6.peg.1519

20. uridine kinase (dCTP:Uridine) (URIK5)
   dCTP + Uridine -> dCDP + H+ + UMP  (cytosol)
   Genes: 879088.6.peg.1519

21. uridine kinase (dUTP:Uridine) (URIK6)
   dUTP + Uridine -> dUDP + H+ + UMP  (cytosol)
   Genes: 879088.6.peg.1519

22. uridine kinase (dATP:Uridine) (URIK7)
   dATP + Uridine -> dADP + H+ + UMP  (cytosol)
   Genes: 879088.6.peg.1519

23. uridine kinase (dGTP:Uridine) (URIK8)
   dGTP + Uridine -> dGDP + H+ + UMP  (cytosol)
   Genes: 879088.6.peg.1519

24. uridine kinase (dTTP:Uridine) (URIK9)
   dTTP + Uridine -> dTDP + H+ + UMP  (cytosol)
   Genes: 879088.6.peg.1519

25. yUMP synthetase (YUMPS)
   alpha-D-Ribose 5-phosphate + uracil <-> H2O + Pseudouridine 5-phosphate  (cytosol)
   Genes: (879088.6.peg.2607 and 879088.6.peg.1348) or (879088.6.peg.2348 and 879088.6.peg.1868 and 879088.6.peg.1975)